Aminosugar metabolism in Streptococcus mutans KK23
Subsystem of AGORA2 Streptococcus mutans KK23, a genome-scale metabolic model of Streptococcus mutans KK23, version 2.01. It holds 12 reactions and 16 genes.

reaction | equation | compartment | EC | gene rule | PMID
ACGAMK: N-Acetylglucosamine Kinase | N-acetyl-D-glucosamine + ATP => N-acetyl-D-glucosamine 6-phosphate(2-) + ADP + H+ | cytosol | 2.7.1.59 | - | -
ACGAMPM: Phosphoacetylglucosamine Mutase | N-acetyl-D-glucosamine 6-phosphate(2-) <=> N-Acetyl-D-glucosamine 1-phosphate | cytosol | 5.4.2.3 | WP_002309291.1 or D818_RS02070 | -
UAGDP: UDP-N-Acetylglucosamine Diphosphorylase | N-Acetyl-D-glucosamine 1-phosphate + H+ + UTP => Diphosphate + UDP-N-acetyl-alpha-D-glucosamine(2-) | cytosol | 2.7.7.23 | 1257039.3.1341_5_4.peg | -
UAG2E: UDP-N-acetylglucosamine 2-epimerase | UDP-N-acetyl-alpha-D-glucosamine(2-) <=> UDP-N-acetyl-D-mannosamine | cytosol | 5.1.3.14 | D818_RS06210 or wecB | -
UACMAMAT: beta-1,4-N-acetylmannosaminyltransferase | UDP-N-acetyl-D-mannosamine + Undecaprenyl diphospho N-acetyl-glucosamine <=> N-Acetyl-beta-D-mannosaminyl-1,4-N-acetyl-D- glucosaminyldiphosphoundecaprenol + H+ + UDP | cytosol | 2.4.1.187 | - | -
UAG2EMA: UDP-N-acetyl-D-glucosamine 2-epimerase (Hydrolysis) | H2O + UDP-N-acetyl-alpha-D-glucosamine(2-) <=> N-acetyl-D-mannosamine + H+ + UDP | cytosol | 3.2.1.183, 5.1.3.14, 5.1.3.7 | wecB or D818_RS06210 | -
UAG4E: UDP-N-Acetylglucosamine 4-Epimerase | UDP-N-acetyl-alpha-D-glucosamine(2-) <=> UDP-N-acetyl-D-galactosamine(2-) | cytosol | 5.1.3.7 | WP_002262881.1 or D818_RS04315 or D818_RS08995 | -
UAGCVT_r: UDP-N-acetylglucosamine 1-carboxyvinyltransferase (EC 2.5.1.7) | Phosphoenolpyruvate + UDP-N-acetyl-alpha-D-glucosamine(2-) <=> phosphate + UDP-N-acetyl-3-O-(1-carboxyvinyl)-D-glucosamine | cytosol | 2.5.1.7 | WP_002266964.1 or D818_RS06795 or D818_RS06580 or murA | -
AGDC: N-Acetylglucosamine-6-Phosphate Deacetylase | N-acetyl-D-glucosamine 6-phosphate(2-) + H2O => Acetate + D-Glucosamine 6-phosphate | cytosol | 3.5.1.25 | WP_042669258.1 or D818_RS01850 | -
G6PDA: Glucosamine-6-Phosphate Deaminase | D-Glucosamine 6-phosphate + H2O => D-Fructose 6-phosphate + Ammonium | cytosol | 3.5.99.6 | D818_RS03225 | -
GF6PTA: Glutamine-Fructose-6-Phosphate Transaminase | D-Fructose 6-phosphate + L-glutamine => D-Glucosamine 6-phosphate + L-glutamate | cytosol | 2.6.1.16 | 1257039.3.1073.peg | -
G4E: UDPglucosamine 4-epimerase | UDP-glucosamine <=> UDP-galactosamine | cytosol | - | D818_RS08995 or D818_RS04315 or WP_002262881.1 | -

Genes: WP_002309291.1, D818_RS02070, WP_042669258.1, D818_RS01850, D818_RS08995, D818_RS04315, WP_002262881.1, D818_RS03225, 1257039.3.1073.peg, D818_RS06210, wecB, WP_002266964.1, D818_RS06795, D818_RS06580, murA, 1257039.3.1341_5_4.peg